Pathway: O-Antigen repeat unit biosynthesis - Gordonia sp. PS3
KEGG pathway gop00542
Organism: Gordonia sp. PS3 (Prokaryotes > Bacteria > Actinomycetota > Gordonia)
Derived from the reference map by orthology, which does not show that the pathway is active here.
Only part of this genome's gene assignments is listed here.
Class: Metabolism > Glycan biosynthesis and metabolism

[Genes]
* ACE11G_11680: glycosyltransferase family 4 protein [K02851; EC 2.7.8.33, 2.7.8.35]
